# Selenocompound metabolism - Yersinia enterocolitica 2516-87
KEGG pathway yet00450
Organism: Yersinia enterocolitica 2516-87 (Prokaryotes > Bacteria > Enterobacteria > Yersinia)
Genes are placed on KEGG's reference pathway by orthology. The organism may not use every step.
Class: Metabolism > Metabolism of other amino acids

[Reactions]
L-Selenocysteine => L-Alanine + Hydrogen selenide. L-Selenocysteine + Reduced acceptor <=> Hydrogen selenide + L-Alanine + Acceptor (R03599, EC 4.4.1.16). Catalysed by cysteine desulfurase / selenocysteine lyase: sufS (CH48_3654).
Hydrogen selenide => Selenophosphoric acid. ATP + Hydrogen selenide + H2O <=> AMP + Selenophosphoric acid + Orthophosphate (R03595, EC 2.7.9.3). Catalysed by selenide, water dikinase: selD (CH48_3947).
L-Seryl-tRNA(Sec) + Selenophosphoric acid => L-Selenocysteinyl-tRNA(Sec). L-Seryl-tRNA(Sec) + Selenophosphoric acid <=> L-Selenocysteinyl-tRNA(Sec) + Orthophosphate (R08219, EC 2.9.1.1). Catalysed by L-seryl-tRNA(Ser) seleniumtransferase: selA (CH48_1592), CH48_2132.
Selenate => Adenylyl selenate. ATP + Selenate <=> Diphosphate + Adenylyl selenate (R04929, EC 2.7.7.4). Catalysed by sulfate adenylyltransferase subunit 1: cysN (CH48_2472); sulfate adenylyltransferase subunit 2: cysD (CH48_2471).
Se-Methyl-L-selenocysteine => Methaneselenol. Se-Methyl-L-selenocysteine + H2O <=> Pyruvate + Ammonia + Methaneselenol (R09366, EC 4.4.1.1). Catalysed by cystathionine gamma-lyase: CH48_178.
L-Selenocysteine => L-Selenocystathionine. O-Phosphorylhomoserine + L-Selenocysteine <=> L-Selenocystathionine + Orthophosphate (R04944, EC 2.5.1.48). Catalysed by cystathionine gamma-synthase: metB (CH48_1795).
L-Selenocystathionine => Selenohomocysteine. L-Selenocystathionine + H2O <=> Selenohomocysteine + Ammonia + Pyruvate (R04941, EC 4.4.1.13). Catalysed by cysteine-S-conjugate beta-lyase: metC (CH48_2271); cysteine-S-conjugate beta-lyase: CH48_3839.
Selenohomocysteine => L-Selenomethionine. Selenohomocysteine + 5-Methyltetrahydropteroyltri-L-glutamate <=> L-Selenomethionine + Tetrahydropteroyltri-L-glutamate (R09365, EC 2.1.1.13, 2.1.1.14). Catalysed by 5-methyltetrahydrofolate--homocysteine methyltransferase: metH (CH48_2026); 5-methyltetrahydropteroyltriglutamate--homocysteine methyltransferase: metE (CH48_1946).
L-Selenomethionine => Methaneselenol. L-Selenomethionine + H2O <=> Methaneselenol + Ammonia + 2-Oxobutanoate (R04770, EC 4.4.1.1). Catalysed by cystathionine gamma-lyase: CH48_178.
L-Selenomethionine => Selenomethionyl-tRNA(Met). ATP + L-Selenomethionine + tRNA(Met) <=> AMP + Diphosphate + Selenomethionyl-tRNA(Met) (R04773, EC 6.1.1.10). Catalysed by methionyl-tRNA synthetase: metG (CH48_3087).
L-Selenocysteine => L-Selenocystathionine. O-Succinyl-L-homoserine + L-Selenocysteine <=> L-Selenocystathionine + Succinate (R04946, EC 2.5.1.48). Catalysed by cystathionine gamma-synthase: metB.
Selenite => Hydrogen selenide. Hydrogen selenide + 3 NADP+ + 3 H2O <=> Selenite + 3 NADPH + 5 H+ (R03596, EC 1.8.1.9). Catalysed by thioredoxin reductase (NADPH): trxB (CH48_131).
Methylselenic acid => Methaneselenol. 2 NADPH + 2 H+ + Methylselenic acid <=> 2 NADP+ + 2 H2O + Methaneselenol (R09372, EC 1.8.1.9). Catalysed by thioredoxin reductase (NADPH): trxB.

[Compounds on the reference map, across all species]
Protein; L-Alanine; Hydrogen selenide; Dimethyl selenide; Selenophosphoric acid; L-Selenomethionine; Selenomethionyl-tRNA(Met); Selenite; Adenylyl selenate; L-Selenocysteine; Se-Methyl-L-selenocysteine; Se-Methylselenomethionine; gamma-Glutamyl-Se-methylselenocysteine; Selenate; Selenohomocysteine; L-Selenocystathionine; Methaneselenol; L-Seryl-tRNA(Sec); L-Selenocysteinyl-tRNA(Sec); O-Phosphoseryl-tRNA(Sec); Selenodiglutathione; Glutathioselenol; Trimethylselenonium; 1-Methylseleno-N-acetyl-D-galactosamine; Methylselenic acid; Methylselenopyruvate; Methylselenocysteine Se-oxide
